Glycerophospholipid metabolism in Lactobacillus intestinalis DSM 6629
Subsystem of EMBL GEMs Lactobacillus intestinalis DSM 6629, a genome-scale metabolic model of Lactobacillus intestinalis DSM 6629. It holds 109 reactions and 9 genes.
The model file names no subsystems; reactions are grouped by the subsystem or pathway that their identifiers have in BiGG, VMH, KEGG or MetaCyc, so a group may be only a fragment of its pathway.

- Dodecanoyl-ACP (n-C12:0ACP) + H+ + Phosphate => Acyl carrier protein + Dodecanoly-phosphate (n-C12:0) in the cytosol. Acyl-(acyl carrier protein):phosphate acyltransferase (C12:0), encoded by plsX.
- Dodecanoly-phosphate (n-C12:0) + Glycerol 3-phosphate => 1-dodecanoyl-sn-glycerol 3-phosphate + H+ + Phosphate in the cytosol. Acyl-phosphate:glycerol-3-phosphate acyltransferase (C12:0), encoded by plsY.
- 1-dodecanoyl-sn-glycerol 3-phosphate + Dodecanoyl-ACP (n-C12:0ACP) => Acyl carrier protein + 1,2-didodecanoyl-sn-glycerol 3-phosphate in the cytosol. 1-tetradecanoyl-sn-glycerol 3-phosphate O-acyltransferase (n-C12:0) (EC 2.3.1.51), no gene assigned.
- CTP + H+ + 1,2-didodecanoyl-sn-glycerol 3-phosphate => CDP-1,2-didodecanoylglycerol + Diphosphate in the cytosol. CDP-diacylglycerol synthetase (n-C12:0) (EC 2.7.7.41), encoded by KBW87_RS02210.
- CDP-1,2-didodecanoylglycerol + Glycerol 3-phosphate => CMP + H+ + Phosphatidylglycerophosphate (didodecanoyl, n-C12:0) in the cytosol. Phosphatidylglycerol synthase (n-C12:0) (EC 2.7.8.5), no gene assigned.
- H2O + Phosphatidylglycerophosphate (didodecanoyl, n-C12:0) => Phosphatidylglycerol (didodecanoyl, n-C12:0) + Phosphate in the cytosol. Phosphatidylglycerol phosphate phosphatase (n-C14:0) (EC 3.1.3.27), encoded by WP_034976001.1.
- H2O + 1,2-didodecanoyl-sn-glycerol 3-phosphate => 1,2-Diacyl-sn-glycerol (didodecanoyl, n-C12:0) + Phosphate in the cytosol. Phosphatidate phosphatase (n-C12:0), encoded by WP_034976001.1.
- 1,2-Diacyl-sn-glycerol (didodecanoyl, n-C12:0) + ATP => ADP + H+ + 1,2-didodecanoyl-sn-glycerol 3-phosphate in the cytosol. Diacylglycerol kinase (n-C12:0), encoded by KBW87_RS06075.
- H+ + Myristoyl-ACP (n-C14:0ACP) + Phosphate => Acyl carrier protein + Tetradecanoyl-phosphate (n-C14:0) in the cytosol. Acyl-(acyl carrier protein):phosphate acyltransferase (C14:0), encoded by plsX.
- H2O + Tetradecanoyl-phosphate (n-C14:0) => 2 H+ + Phosphate + Tetradecanoate (n-C14:0) in the cytosol. Acylphosphatase (C14:0), no gene assigned.
- 2-Acyl-sn-glycero-3-phosphoethanolamine (n-C14:0) + ATP + Tetradecanoate (n-C14:0) => AMP + Phosphatidylethanolamine (ditetradecanoyl, n-C14:0) + Diphosphate in the cytosol. 2-acyl-glycerophospho-ethanolamine acyltransferase (n-C14:0), no gene assigned.
- H+ + Palmitoyl-ACP (n-C16:0ACP) + Phosphate => Acyl carrier protein + Hexadecanoyl-phosphate (n-C16:0) in the cytosol. Acyl-(acyl carrier protein):phosphate acyltransferase (C16:0), encoded by plsX.
- Glycerol 3-phosphate + Hexadecanoyl-phosphate (n-C16:0) => 1-hexadecanoyl-sn-glycerol 3-phosphate + H+ + Phosphate in the cytosol. Acyl-phosphate:glycerol-3-phosphate acyltransferase (C16:0), encoded by plsY.
- 1-hexadecanoyl-sn-glycerol 3-phosphate + Palmitoyl-ACP (n-C16:0ACP) => Acyl carrier protein + 1,2-dihexadecanoyl-sn-glycerol 3-phosphate in the cytosol. 1-hexadecanoyl-sn-glycerol 3-phosphate O-acyltransferase (n-C16:0) (EC 2.3.1.51), no gene assigned.
- CTP + H+ + 1,2-dihexadecanoyl-sn-glycerol 3-phosphate => CDP-1,2-dihexadecanoylglycerol + Diphosphate in the cytosol. CDP-diacylglycerol synthetase (n-C16:0) (EC 2.7.7.41), encoded by KBW87_RS02210.
- CDP-1,2-dihexadecanoylglycerol + Glycerol 3-phosphate => CMP + H+ + Phosphatidylglycerophosphate (dihexadecanoyl, n-C16:0) in the cytosol. Phosphatidylglycerol synthase (n-C16:0) (EC 2.7.8.5), no gene assigned.
- H2O + Phosphatidylglycerophosphate (dihexadecanoyl, n-C16:0) => Phosphatidylglycerol (dihexadecanoyl, n-C16:0) + Phosphate in the cytosol. Phosphatidylglycerol phosphate phosphatase (n-C16:0) (EC 3.1.3.27), encoded by WP_034976001.1.
- H2O + 1,2-dihexadecanoyl-sn-glycerol 3-phosphate => 1,2-Diacyl-sn-glycerol (dihexadecanoyl, n-C16:0) + Phosphate in the cytosol. Phosphatidate phosphatase (n-C16:0) (EC 3.1.3.4), encoded by WP_034976001.1.
- 1,2-Diacyl-sn-glycerol (dihexadecanoyl, n-C16:0) + ATP => ADP + H+ + 1,2-dihexadecanoyl-sn-glycerol 3-phosphate in the cytosol. Diacylglycerol kinase (n-C16:0) (EC 2.7.1.107), encoded by KBW87_RS06075.
- H+ + Cis-hexadec-9-enoyl-[acyl-carrier protein] (n-C16:1) + Phosphate => Acyl carrier protein + Hexadecanoyl-phosphate (n-C16:1) in the cytosol. Acyl-(acyl carrier protein):phosphate acyltransferase (C16:1), encoded by plsX.
- Glycerol 3-phosphate + Hexadecanoyl-phosphate (n-C16:1) => 1-hexadec-9-enoyl-sn-glycerol 3-phosphate + H+ + Phosphate in the cytosol. Acyl-phosphate:glycerol-3-phosphate acyltransferase (C16:1), encoded by plsY.
- 1-hexadec-9-enoyl-sn-glycerol 3-phosphate + Cis-hexadec-9-enoyl-[acyl-carrier protein] (n-C16:1) => Acyl carrier protein + 1,2-dihexadec-9-enoyl-sn-glycerol 3-phosphate in the cytosol. 1-hexadec-7-enoyl-sn-glycerol 3-phosphate O-acyltransferase (n-C16:1) (EC 2.3.1.51), no gene assigned.
- CTP + H+ + 1,2-dihexadec-9-enoyl-sn-glycerol 3-phosphate => CDP-1,2-dihexadec-9-enoylglycerol + Diphosphate in the cytosol. CDP-diacylglycerol synthetase (n-C16:1) (EC 2.7.7.41), encoded by KBW87_RS02210.
- CDP-1,2-dihexadec-9-enoylglycerol + Glycerol 3-phosphate => CMP + H+ + Phosphatidylglycerophosphate (dihexadec-9-enoyl, n-C16:1) in the cytosol. Phosphatidylglycerol synthase (n-C16:1) (EC 2.7.8.5), no gene assigned.
- H2O + Phosphatidylglycerophosphate (dihexadec-9-enoyl, n-C16:1) => Phosphatidylglycerol (dihexadec-9-enoyl, n-C16:1) + Phosphate in the cytosol. Phosphatidylglycerol phosphate phosphatase (n-C16:1) (EC 3.1.3.27), encoded by WP_034976001.1.
- H2O + 1,2-dihexadec-9-enoyl-sn-glycerol 3-phosphate => 1,2-Diacyl-sn-glycerol (dihexadec-9-enoyl, n-C16:1) + Phosphate in the cytosol. Phosphatidate phosphatase (n-C16:1), encoded by WP_034976001.1.
- 1,2-Diacyl-sn-glycerol (dihexadec-9-enoyl, n-C16:1) + ATP => ADP + H+ + 1,2-dihexadec-9-enoyl-sn-glycerol 3-phosphate in the cytosol. Diacylglycerol kinase (n-C16:1), encoded by KBW87_RS06075.
- H+ + Octadecanoyl-ACP (n-C18:0ACP) + Phosphate => Acyl carrier protein + Octadecanoyl-phosphate (n-C18:0) in the cytosol. Acyl-(acyl carrier protein):phosphate acyltransferase (C18:0), encoded by plsX.
- Glycerol 3-phosphate + Octadecanoyl-phosphate (n-C18:0) => 1-octadecanoyl-sn-glycerol 3-phosphate + H+ + Phosphate in the cytosol. Acyl-phosphate:glycerol-3-phosphate acyltransferase (C18:0), encoded by plsY.
- 1-octadecanoyl-sn-glycerol 3-phosphate + Octadecanoyl-ACP (n-C18:0ACP) => Acyl carrier protein + 1,2-dioctadecanoyl-sn-glycerol 3-phosphate in the cytosol. 1-octadecanoyl-sn-glycerol 3-phosphate O-acyltransferase (n-C18:0) (EC 2.3.1.51), no gene assigned.
- CTP + H+ + 1,2-dioctadecanoyl-sn-glycerol 3-phosphate => CDP-1,2-dioctadecanoylglycerol + Diphosphate in the cytosol. CDP-diacylglycerol synthetase (n-C18:0) (EC 2.7.7.41), encoded by KBW87_RS02210.
- CDP-1,2-dioctadecanoylglycerol + Glycerol 3-phosphate => CMP + H+ + Phosphatidylglycerophosphate (dioctadecanoyl, n-C18:0) in the cytosol. Phosphatidylglycerol synthase (n-C18:0) (EC 2.7.8.5), no gene assigned.
- H2O + Phosphatidylglycerophosphate (dioctadecanoyl, n-C18:0) => Phosphatidylglycerol (dioctadecanoyl, n-C18:0) + Phosphate in the cytosol. Phosphatidylglycerol phosphate phosphatase (n-C18:0) (EC 3.1.3.27), encoded by WP_034976001.1.
- CDP-1,2-dioctadecanoylglycerol + L-Serine => CMP + H+ + Phosphatidylserine (dioctadecanoyl, n-C18:0) in the cytosol. Phosphatidylserine syntase (n-C18:0) (EC 2.7.8.8), no gene assigned.
- H+ + Phosphatidylserine (dioctadecanoyl, n-C18:0) => CO2 + Phosphatidylethanolamine (dioctadecanoyl, n-C18:0) in the cytosol. Phosphatidylserine decarboxylase (n-C18:0) (EC 4.1.1.65), encoded by KBW87_RS09270.
- H2O + 1,2-dioctadecanoyl-sn-glycerol 3-phosphate => 1,2-Diacyl-sn-glycerol (dioctadecanoyl, n-C18:0) + Phosphate in the cytosol. Phosphatidate phosphatase (n-C18:0), encoded by WP_034976001.1.
- 1,2-Diacyl-sn-glycerol (dioctadecanoyl, n-C18:0) + ATP => ADP + H+ + 1,2-dioctadecanoyl-sn-glycerol 3-phosphate in the cytosol. Diacylglycerol kinase (n-C18:0), encoded by KBW87_RS06075.
- H+ + Cis-octadec-11-enoyl-[acyl-carrier protein] (n-C18:1) + Phosphate => Acyl carrier protein + Octadecanoyl-phosphate (n-C18:1) in the cytosol. Acyl-(acyl carrier protein):phosphate acyltransferase (C18:1), encoded by plsX.
- Glycerol 3-phosphate + Octadecanoyl-phosphate (n-C18:1) => 1-octadec-11-enoyl-sn-glycerol 3-phosphate + H+ + Phosphate in the cytosol. Acyl-phosphate:glycerol-3-phosphate acyltransferase (C18:1), encoded by plsY.
- 1-octadec-11-enoyl-sn-glycerol 3-phosphate + Cis-octadec-11-enoyl-[acyl-carrier protein] (n-C18:1) => Acyl carrier protein + 1,2-dioctadec-11-enoyl-sn-glycerol 3-phosphate in the cytosol. 1-octadec-7-enoyl-sn-glycerol 3-phosphate O-acyltransferase (n-C18:1) (EC 2.3.1.51), no gene assigned.
- CTP + H+ + 1,2-dioctadec-11-enoyl-sn-glycerol 3-phosphate => CDP-1,2-dioctadec-11-enoylglycerol + Diphosphate in the cytosol. CDP-diacylglycerol synthetase (n-C18:1) (EC 2.7.7.41), encoded by KBW87_RS02210.
- CDP-1,2-dioctadec-11-enoylglycerol + Glycerol 3-phosphate => CMP + H+ + Phosphatidylglycerophosphate (dioctadec-11-enoyl, n-C18:1) in the cytosol. Phosphatidylglycerol synthase (n-C18:1) (EC 2.7.8.5), no gene assigned.
- H2O + Phosphatidylglycerophosphate (dioctadec-11-enoyl, n-C18:1) => Phosphatidylglycerol (dioctadec-11-enoyl, n-C18:1) + Phosphate in the cytosol. Phosphatidylglycerol phosphate phosphatase (n-C18:1) (EC 3.1.3.27), encoded by WP_034976001.1.
- CDP-1,2-dioctadec-11-enoylglycerol + L-Serine => CMP + H+ + Phosphatidylserine (dioctadec-11-enoyl, n-C18:1) in the cytosol. Phosphatidylserine syntase (n-C18:1) (EC 2.7.8.8), no gene assigned.
- H+ + Phosphatidylserine (dioctadec-11-enoyl, n-C18:1) => CO2 + Phosphatidylethanolamine (dioctadec-11-enoyl, n-C18:1) in the cytosol. Phosphatidylserine decarboxylase (n-C18:1) (EC 4.1.1.65), encoded by KBW87_RS09270.
- H2O + 1,2-dioctadec-11-enoyl-sn-glycerol 3-phosphate => 1,2-Diacyl-sn-glycerol (dioctadec-11-enoyl, n-C18:1) + Phosphate in the cytosol. Phosphatidate phosphatase (n-C18:1), encoded by WP_034976001.1.
- 1,2-Diacyl-sn-glycerol (dioctadec-11-enoyl, n-C18:1) + ATP => ADP + H+ + 1,2-dioctadec-11-enoyl-sn-glycerol 3-phosphate in the cytosol. Diacylglycerol kinase (n-C18:1), encoded by KBW87_RS06075.
- 2-Acyl-sn-glycero-3-phosphoethanolamine (n-C18:1) + H2O => Sn-Glycero-3-phosphoethanolamine + H+ + Octadecenoate (n-C18:1) in the cytosol. Lysophospholipase L2 (2-acylglycerophosphoethanolamine, n-C18:1), no gene assigned.
- Sn-Glycero-3-phosphoethanolamine + H2O => Ethanolamine + Glycerol 3-phosphate + H+ in the cytosol. Glycerophosphodiester phosphodiesterase (Glycerophosphoethanolamine) (EC 3.1.4.46), encoded by KBW87_RS00480 or KBW87_RS04920.
- Dodecanoyl-ACP (n-C12:0ACP) + Glycerol 3-phosphate => 1-dodecanoyl-sn-glycerol 3-phosphate + Acyl carrier protein in the cytosol. Glycerol-3-phosphate acyltransferase (C12:0) (EC 2.3.1.15), encoded by plsX.
- Glycerol 3-phosphate + Myristoyl-ACP (n-C14:0ACP) => 1-tetradecanoyl-sn-glycerol 3-phosphate + Acyl carrier protein in the cytosol. Glycerol-3-phosphate acyltransferase (C14:0) (EC 2.3.1.15), encoded by plsX.
- 1-tetradecanoyl-sn-glycerol 3-phosphate + Myristoyl-ACP (n-C14:0ACP) => Acyl carrier protein + 1,2-ditetradecanoyl-sn-glycerol 3-phosphate in the cytosol. 1-tetradecanoyl-sn-glycerol 3-phosphate O-acyltransferase (n-C14:0) (EC 2.3.1.51), no gene assigned.
- CTP + H+ + 1,2-ditetradecanoyl-sn-glycerol 3-phosphate => CDP-1,2-ditetradecanoylglycerol + Diphosphate in the cytosol. CDP-diacylglycerol synthetase (n-C14:0) (EC 2.7.7.41), encoded by KBW87_RS02210.
- CDP-1,2-ditetradecanoylglycerol + Glycerol 3-phosphate => CMP + H+ + Phosphatidylglycerophosphate (ditetradecanoyl, n-C14:0) in the cytosol. Phosphatidylglycerol synthase (n-C14:0), no gene assigned.
- H2O + Phosphatidylglycerophosphate (ditetradecanoyl, n-C14:0) => Phosphatidylglycerol (ditetradecanoyl, n-C14:0) + Phosphate in the cytosol. Phosphatidylglycerol phosphate phosphatase (n-C14:0), encoded by WP_034976001.1.
- H2O + 1,2-ditetradecanoyl-sn-glycerol 3-phosphate => 1,2-Diacyl-sn-glycerol (ditetradecanoyl, n-C14:0) + Phosphate in the cytosol. Phosphatidate phosphatase (n-C14:0), encoded by WP_034976001.1.
- 1,2-Diacyl-sn-glycerol (ditetradecanoyl, n-C14:0) + ATP => ADP + H+ + 1,2-ditetradecanoyl-sn-glycerol 3-phosphate in the cytosol. Diacylglycerol kinase (n-C14:0), encoded by KBW87_RS06075.
- Glycerol 3-phosphate + Palmitoyl-ACP (n-C16:0ACP) => 1-hexadecanoyl-sn-glycerol 3-phosphate + Acyl carrier protein in the cytosol. Glycerol-3-phosphate acyltransferase (C16:0) (EC 2.3.1.15), encoded by plsX or plsY.
- Glycerol 3-phosphate + Cis-hexadec-9-enoyl-[acyl-carrier protein] (n-C16:1) => 1-hexadec-9-enoyl-sn-glycerol 3-phosphate + Acyl carrier protein in the cytosol. Glycerol-3-phosphate acyltransferase (C16:1) (EC 2.3.1.15), encoded by plsX or plsY.
- Glycerol 3-phosphate + Octadecanoyl-ACP (n-C18:0ACP) => 1-octadecanoyl-sn-glycerol 3-phosphate + Acyl carrier protein in the cytosol. Glycerol-3-phosphate acyltransferase (C18:0) (EC 2.3.1.15), encoded by plsX or plsY.
- Glycerol 3-phosphate + Cis-octadec-11-enoyl-[acyl-carrier protein] (n-C18:1) => 1-octadec-11-enoyl-sn-glycerol 3-phosphate + Acyl carrier protein in the cytosol. Glycerol-3-phosphate acyltransferase (C18:1) (EC 2.3.1.15), encoded by plsX or plsY.
- Glycerol 3-phosphate + NAD+ <=> Dihydroxyacetone phosphate + H+ + NADH in the cytosol. Glycerol-3-phosphate dehydrogenase (NAD) (EC 1.1.1.94), encoded by KBW87_RS05565.
- 2-Acyl-sn-glycero-3-phosphoglycerol (n-C12:0) + H2O => Dodecanoate (n-C12:0) + Glycerophosphoglycerol + H+ in the cytosol. Lysophospholipase L2 (2-acylglycerophosphoglycerol, n-C12:0), no gene assigned.
- 2-Acyl-sn-glycero-3-phosphoethanolamine (n-C12:0) + ATP + Dodecanoate (n-C12:0) => AMP + Phosphatidylethanolamine (didodecanoyl, n-C12:0) + Diphosphate in the cytosol. 2-acyl-glycerophospho-ethanolamine acyltransferase (n-C12:0), no gene assigned.
- Glycerophosphoglycerol + H2O => Glycerol + Glycerol 3-phosphate + H+ in the cytosol. Glycerophosphodiester phosphodiesterase (Glycerophosphoglycerol) (EC 3.1.4.46), encoded by KBW87_RS00480 or KBW87_RS04920.
- 2-Acyl-sn-glycero-3-phosphoglycerol (n-C14:0) + H2O => Glycerophosphoglycerol + H+ + Tetradecanoate (n-C14:0) in the cytosol. Lysophospholipase L2 (2-acylglycerophosphoglycerol, n-C14:0), no gene assigned.
- 2-Acyl-sn-glycero-3-phosphoglycerol (n-C16:0) + H2O => Glycerophosphoglycerol + H+ + Hexadecanoate (n-C16:0) in the cytosol. Lysophospholipase L2 (2-acylglycerophosphoglycerol, n-C16:0), no gene assigned.
- 2-Acyl-sn-glycero-3-phosphoethanolamine (n-C16:0) + ATP + Hexadecanoate (n-C16:0) => AMP + Phosphatidylethanolamine (dihexadecanoyl, n-C16:0) + Diphosphate in the cytosol. 2-acyl-glycerophospho-ethanolamine acyltransferase (n-C16:0) (EC 2.3.1.40), no gene assigned.
- 2-Acyl-sn-glycero-3-phosphoglycerol (n-C16:1) + H2O => Glycerophosphoglycerol + H+ + Hexadecenoate (n-C16:1) in the cytosol. Lysophospholipase L2 (2-acylglycerophosphoglycerol, n-C16:1), no gene assigned.
- 2-Acyl-sn-glycero-3-phosphoglycerol (n-C18:0) + H2O => Glycerophosphoglycerol + H+ + Octadecanoate (n-C18:0) in the cytosol. Lysophospholipase L2 (2-acylglycerophosphoglycerol, n-C18:0), no gene assigned.
- 2-Acyl-sn-glycero-3-phosphoglycerol (n-C18:1) + H2O => Glycerophosphoglycerol + H+ + Octadecenoate (n-C18:1) in the cytosol. Lysophospholipase L2 (2-acylglycerophosphoglycerol, n-C18:1), no gene assigned.
- H2O + 1,2-didodecanoyl-sn-glycerol 3-phosphate => 1,2-Diacyl-sn-glycerol (didodecanoyl, n-C12:0) + Phosphate in the periplasm. Phosphatidate phosphatase (periplasmic, n-C12:0), encoded by WP_034976001.1.
- H2O + 1,2-ditetradec-7-enoyl-sn-glycerol 3-phosphate => 1,2-Diacyl-sn-glycerol (ditetradec-7-enoyl, n-C14:1) + Phosphate in the periplasm. Phosphatidate phosphatase (periplasmic, n-C14:1), encoded by WP_034976001.1.
- H2O + 1,2-dihexadecanoyl-sn-glycerol 3-phosphate => 1,2-Diacyl-sn-glycerol (dihexadecanoyl, n-C16:0) + Phosphate in the periplasm. Phosphatidate phosphatase (periplasmic, n-C16:0) (EC 3.1.3.4), encoded by WP_034976001.1.
- H2O + Phosphatidylglycerophosphate (didodecanoyl, n-C12:0) => Phosphatidylglycerol (didodecanoyl, n-C12:0) + Phosphate in the periplasm. Phosphatidylglycerol phosphate phosphatase (periplasm, n-C14:0) (EC 3.1.3.27), encoded by WP_034976001.1.
- H2O + Phosphatidylglycerol (didodecanoyl, n-C12:0) => 2-Acyl-sn-glycero-3-phosphoglycerol (n-C12:0) + Dodecanoate (n-C12:0) + H+ in the periplasm. Phospholipase A1 (phosphatidylglycerol, n-C12:0) (periplasm), no gene assigned.
- H2O + Phosphatidylglycerophosphate (ditetradecanoyl, n-C14:0) => Phosphatidylglycerol (ditetradecanoyl, n-C14:0) + Phosphate in the periplasm. Phosphatidylglycerol phosphate phosphatase (periplasm, n-C14:0), encoded by WP_034976001.1.
- 2 Phosphatidylglycerol (ditetradecanoyl, n-C14:0) <=> Cardiolipin (tetratetradecanoyl, n-C14:0) + Glycerol in the periplasm. Cardiolipin synthase (periplasmic, n-C14:0), no gene assigned.
- Cardiolipin (tetratetradecanoyl, n-C14:0) + H2O => H+ + 1,2-ditetradecanoyl-sn-glycerol 3-phosphate + Phosphatidylglycerol (ditetradecanoyl, n-C14:0) in the periplasm. Cardiolipin hydrolase (periplasm, n-C14:0), no gene assigned.
- H2O + 1,2-ditetradecanoyl-sn-glycerol 3-phosphate => 1,2-Diacyl-sn-glycerol (ditetradecanoyl, n-C14:0) + Phosphate in the periplasm. Phosphatidate phosphatase (periplasmic, n-C14:0), encoded by WP_034976001.1.
- H2O + Phosphatidylglycerol (ditetradecanoyl, n-C14:0) => 2-Acyl-sn-glycero-3-phosphoglycerol (n-C14:0) + H+ + Tetradecanoate (n-C14:0) in the periplasm. Phospholipase A1 (phosphatidylglycerol, n-C14:0) (periplasm), no gene assigned.
- 2 Phosphatidylglycerol (dihexadec-9-enoyl, n-C16:1) <=> Cardiolipin (tetrahexadec-9-enoyl, n-C16:1) + Glycerol in the periplasm. Cardiolipin synthase (periplasmic, n-C16:1), no gene assigned.
- Cardiolipin (tetrahexadec-9-enoyl, n-C16:1) + H2O => H+ + 1,2-dihexadec-9-enoyl-sn-glycerol 3-phosphate + Phosphatidylglycerol (dihexadec-9-enoyl, n-C16:1) in the periplasm. Cardiolipin hydrolase (periplasm, n-C16:1), no gene assigned.
- H2O + 1,2-dihexadec-9-enoyl-sn-glycerol 3-phosphate => 1,2-Diacyl-sn-glycerol (dihexadec-9-enoyl, n-C16:1) + Phosphate in the periplasm. Phosphatidate phosphatase (periplasmic, n-C16:1), encoded by WP_034976001.1.
- H2O + Phosphatidylglycerol (dihexadec-9-enoyl, n-C16:1) => 2-Acyl-sn-glycero-3-phosphoglycerol (n-C16:1) + H+ + Hexadecenoate (n-C16:1) in the periplasm. Phospholipase A1 (phosphatidylglycerol, n-C16:1) (periplasm), no gene assigned.
- 2 Phosphatidylglycerol (dioctadecanoyl, n-C18:0) <=> Cardiolipin (tetraoctadecanoyl, n-C18:0) + Glycerol in the periplasm. Cardiolipin synthase (periplasmic, n-C18:0), no gene assigned.
- Cardiolipin (tetraoctadecanoyl, n-C18:0) + H2O => H+ + 1,2-dioctadecanoyl-sn-glycerol 3-phosphate + Phosphatidylglycerol (dioctadecanoyl, n-C18:0) in the periplasm. Cardiolipin hydrolase (periplasm, n-C18:0), no gene assigned.
- H2O + 1,2-dioctadecanoyl-sn-glycerol 3-phosphate => 1,2-Diacyl-sn-glycerol (dioctadecanoyl, n-C18:0) + Phosphate in the periplasm. Phosphatidate phosphatase (periplasmic, n-C18:0), encoded by WP_034976001.1.
- H2O + Phosphatidylglycerol (dioctadecanoyl, n-C18:0) => 2-Acyl-sn-glycero-3-phosphoglycerol (n-C18:0) + H+ + Octadecanoate (n-C18:0) in the periplasm. Phospholipase A1 (phosphatidylglycerol, n-C18:0) (periplasm), no gene assigned.
- 2 Phosphatidylglycerol (dioctadec-11-enoyl, n-C18:1) <=> Cardiolipin (tetraoctadec-11-enoyl, n-C18:1) + Glycerol in the periplasm. Cardiolipin synthase (periplasmic, n-C18:1), no gene assigned.
- Cardiolipin (tetraoctadec-11-enoyl, n-C18:1) + H2O => H+ + 1,2-dioctadec-11-enoyl-sn-glycerol 3-phosphate + Phosphatidylglycerol (dioctadec-11-enoyl, n-C18:1) in the periplasm. Cardiolipin hydrolase (periplasm, n-C18:1), no gene assigned.
- H2O + 1,2-dioctadec-11-enoyl-sn-glycerol 3-phosphate => 1,2-Diacyl-sn-glycerol (dioctadec-11-enoyl, n-C18:1) + Phosphate in the periplasm. Phosphatidate phosphatase (periplasmic, n-C18:1), encoded by WP_034976001.1.
- H2O + Phosphatidylglycerol (dioctadec-11-enoyl, n-C18:1) => 2-Acyl-sn-glycero-3-phosphoglycerol (n-C18:1) + H+ + Octadecenoate (n-C18:1) in the periplasm. Phospholipase A1 (phosphatidylglycerol, n-C18:1) (periplasm), no gene assigned.
- H2O + Phosphatidylglycerophosphate (dihexadecanoyl, n-C16:0) => Phosphatidylglycerol (dihexadecanoyl, n-C16:0) + Phosphate in the periplasm. Phosphatidylglycerol phosphate phosphatase (periplasm, n-C16:0) (EC 3.1.3.27), encoded by WP_034976001.1.
- H2O + Phosphatidylglycerol (dihexadecanoyl, n-C16:0) => 2-Acyl-sn-glycero-3-phosphoglycerol (n-C16:0) + H+ + Hexadecanoate (n-C16:0) in the periplasm. Phospholipase A1 (phosphatidylglycerol, n-C16:0) (periplasm), no gene assigned.
- H2O + Phosphatidylglycerol (dihexadecanoyl, n-C16:0) => 1-Acyl-sn-glycero-3-phosphoglycerol (n-C16:0) + H+ + Hexadecanoate (n-C16:0) in the periplasm. Phospholipase A2 (phosphatidylglycerol, n-C16:0) (periplasm), no gene assigned.
- 1-Acyl-sn-glycero-3-phosphoglycerol (n-C16:0) + H2O => Glycerophosphoglycerol + H+ + Hexadecanoate (n-C16:0) in the periplasm. Lysophospholipase L1 (2-acylglycerophosphoglycerol, n-C16:0) (periplasm), no gene assigned.
- Glycerophosphoglycerol + H2O => Glycerol + Glycerol 3-phosphate + H+ in the periplasm. Glycerophosphodiester phosphodiesterase (Glycerophosphoglycerol) (EC 3.1.4.46), no gene assigned.
- H2O + Phosphatidylglycerophosphate (dihexadec-9-enoyl, n-C16:1) => Phosphatidylglycerol (dihexadec-9-enoyl, n-C16:1) + Phosphate in the periplasm. Phosphatidylglycerol phosphate phosphatase (periplasm, n-C16:1) (EC 3.1.3.27), encoded by WP_034976001.1.
- H2O + Phosphatidylglycerophosphate (dioctadecanoyl, n-C18:0) => Phosphatidylglycerol (dioctadecanoyl, n-C18:0) + Phosphate in the periplasm. Phosphatidylglycerol phosphate phosphatase (periplasm, n-C18:0) (EC 3.1.3.27), encoded by WP_034976001.1.
- H2O + Phosphatidylglycerophosphate (dioctadec-11-enoyl, n-C18:1) => Phosphatidylglycerol (dioctadec-11-enoyl, n-C18:1) + Phosphate in the periplasm. Phosphatidylglycerol phosphate phosphatase (periplasm, n-C18:1) (EC 3.1.3.27), encoded by WP_034976001.1.
- H2O + Phosphatidylethanolamine (didodecanoyl, n-C12:0) => 2-Acyl-sn-glycero-3-phosphoethanolamine (n-C12:0) + Dodecanoate (n-C12:0) + H+ in the periplasm. Phospholipase A1 (phosphatidylethanolamine, n-C12:0) (periplasm), no gene assigned.
- H2O + Phosphatidylethanolamine (ditetradecanoyl, n-C14:0) => 2-Acyl-sn-glycero-3-phosphoethanolamine (n-C14:0) + H+ + Tetradecanoate (n-C14:0) in the periplasm. Phospholipase A1 (phosphatidylethanolamine, n-C14:0) (periplasm), no gene assigned.
- H2O + Phosphatidylethanolamine (dihexadecanoyl, n-C16:0) => 2-Acyl-sn-glycero-3-phosphoethanolamine (n-C16:0) + H+ + Hexadecanoate (n-C16:0) in the periplasm. Phospholipase A1 (phosphatidylethanolamine, n-C16:0) (periplasm) (EC 3.1.1.32), no gene assigned.
- H2O + Phosphatidylethanolamine (dioctadec-11-enoyl, n-C18:1) => 2-Acyl-sn-glycero-3-phosphoethanolamine (n-C18:1) + H+ + Octadecenoate (n-C18:1) in the periplasm. Phospholipase A1 (phosphatidylethanolamine, n-C18:1) (periplasm), no gene assigned.
- H2O + Phosphatidylethanolamine (dioctadecanoyl, n-C18:0) => 1-Acyl-sn-glycero-3-phosphoethanolamine (n-C18:0) + H+ + Octadecanoate (n-C18:0) in the periplasm. Phospholipase A2 (phosphatidylethanolamine, n-C18:0) (periplasm), no gene assigned.
- 1-Acyl-sn-glycero-3-phosphoethanolamine (n-C18:0) + H2O => Sn-Glycero-3-phosphoethanolamine + H+ + Octadecanoate (n-C18:0) in the periplasm. Lysophospholipase L1 (2-acylglycerophosphoethanolamine, n-C18:0) (periplasm), no gene assigned.
- 1,2-Diacyl-sn-glycerol (ditetradec-7-enoyl, n-C14:1) + ATP => ADP + H+ + 1,2-ditetradec-7-enoyl-sn-glycerol 3-phosphate in the cytosol. Diacylglycerol kinase (n-C14:1), encoded by KBW87_RS06075.
- H2O + 1,2-ditetradec-7-enoyl-sn-glycerol 3-phosphate => 1,2-Diacyl-sn-glycerol (ditetradec-7-enoyl, n-C14:1) + Phosphate in the cytosol. Phosphatidate phosphatase (n-C14:1), encoded by WP_034976001.1.